Prevotella buccalis UMB0536 16933 8 22 1 (ModelSEED/AGORA2_models): Membrane Lipid Metabolism
Organism: Hoylesella buccalis
4 reactions and 3 genes.
The model file names no subsystems; reactions are grouped by the subsystem or pathway that their identifiers have in BiGG, VMH, KEGG or MetaCyc, so a group may be only a fragment of its pathway.

1. Acetyl Coenzyme A Carboxylase, EC 6.4.1.2
   Acetyl-CoA + ATP + Bicarbonate -> ADP + proton + Malonyl-CoA + hydrogenphosphate  (cytoplasm)

2. Malonyl Coenzyme A-Acp Transacylase, EC 2.3.1.85
   acyl carrier protein + Malonyl-CoA <-> Coenzyme A + Malonyl-[acyl-carrier protein]  (cytoplasm)
   Genes: CJ231_RS06525

3. beta-ketoacyl-ACP synthase, EC 2.3.1.41
   Acetyl-ACP + proton + Malonyl-[acyl-carrier protein] -> acyl carrier protein + Acetoacetyl-ACP + Carbon dioxide  (cytoplasm)
   Genes: CJ231_RS01000 and CJ231_RS09935

4. Acetyl Coenzyme A Acp Transacylase, EC 2.3.1.38
   acyl carrier protein + Acetyl-CoA <-> Acetyl-ACP + Coenzyme A  (cytoplasm)
   Genes: CJ231_RS01000 and CJ231_RS09935

Genes: CJ231_RS01000, CJ231_RS09935, CJ231_RS06525